A KEGG organism pathway
Organism: Arthrobacter zhaoxinii (Prokaryotes > Bacteria > Actinomycetota > Arthrobacter)
The steps and any description are KEGG's general ones. This genome's genes are matched to them by orthology.

Reaction sequence 1 (genes listed for only part of it)
Step 1: Nitrate => Nitrite. Nitrite + Acceptor + H2O <=> Nitrate + Reduced acceptor (R00798, EC 1.7.99.-). Catalysed by nitrate reductase / nitrite oxidoreductase, alpha subunit: N2K95_13475; nitrate reductase / nitrite oxidoreductase, beta subunit: narH (N2K95_13470); nitrate reductase gamma subunit: narI (N2K95_13460). Alternatively: Nitrate + Hydroquinone <=> Nitrite + Quinone + H2O (R09497, EC 1.7.5.1). Catalysed by nitrate reductase / nitrite oxidoreductase, alpha subunit: N2K95_13475; nitrate reductase / nitrite oxidoreductase, beta subunit: narH; nitrate reductase gamma subunit: narI.
Step 2: Nitrite => Ammonia. Reaction R00787 or R05712. No gene is listed for this step.

The pathway described above: Nitrogen cycle - Arthrobacter zhaoxinii
KEGG pathway azx01310
Class: Pathway map

This map is essentially the same as map00910 Nitrogen metabolism, but an emphasis here is how chemical compounds are transformed as a biogeochemical cycle and how different microorganisms are involved in specific transformation processes represented by KEGG module M numbers. They include: nitrogen fixation of converting atmospheric nitrogen to ammonia by diazotrophs, such as Rhizobium and Klebsiella, nitrification or oxidation of ammonia to nitrite and nitrate by denitrifying bacteria, such as Nitrosospira, denitrification or reduction of nitrate ultimately to molecular nitrogen by denitrifying bacteria, such as Pseudomonas, dissimilatory nitrate reduction from nitrate to ammonia by many bacteria including Enterobacteria, and annamox or anaerobic ammonium oxidation for conversion of nitrite and ammonium ion directly to molecular nitrogen by certain Planctomycetota. In the nitrogen cycle, eukaryotes are involved only in the energy-consuming assimilatory nitrate reduction. More details of organism groups responsible for each transformation step can be viewed from Taxonomy mapping.
